Glutathione metabolism - Streptomyces sp. HP-A2021
KEGG pathway sthp00480
Organism: Streptomyces sp. HP-A2021 (Prokaryotes > Bacteria > Actinomycetota > Streptomyces)
The steps and any description are KEGG's general ones. This genome's genes are matched to them by orthology.
Only part of this genome's gene assignments is listed here.
Class: Metabolism > Metabolism of other amino acids

Reactions
  L-Glutamate => gamma-L-Glutamyl-L-cysteine. ATP + L-Glutamate + L-Cysteine <=> ADP + Orthophosphate + gamma-L-Glutamyl-L-cysteine (R00894, EC 6.3.2.2). Catalysed by glutamate---cysteine ligase: egtA (MQE23_05895).
  Glutathione => Glutathione disulfide. Hydrogen peroxide + 2 Glutathione <=> Glutathione disulfide + 2 H2O (R00274, EC 1.11.1.9). Catalysed by glutathione peroxidase: MQE23_25615.
  Cys-Gly => Glycine + L-Cysteine. Cys-Gly + H2O <=> L-Cysteine + Glycine (R00899, EC 3.4.11.2). Catalysed by aminopeptidase N: pepN (MQE23_29205), pepN (MQE23_29305), pepN (MQE23_33035).
  R-S-Cysteinylglycine => S-Substituted L-cysteine + Glycine. R-S-Cysteinylglycine + H2O <=> S-Substituted L-cysteine + Glycine (R04951, EC 3.4.11.2). Catalysed by aminopeptidase N: pepN.
  NADP+ => NADPH. Isocitrate + NADP+ <=> 2-Oxoglutarate + CO2 + NADPH + H+ (R00267, EC 1.1.1.42). Catalysed by isocitrate dehydrogenase: MQE23_06660.
  NADP+ => NADPH. 6-Phospho-D-gluconate + NADP+ <=> D-Ribulose 5-phosphate + CO2 + NADPH + H+ (R01528, EC 1.1.1.44). Catalysed by 6-phosphogluconate dehydrogenase: gndA (MQE23_06245), gnd (MQE23_07850), gnd (MQE23_22450).
  NADP+ => NADPH. beta-D-Glucose 6-phosphate + NADP+ <=> D-Glucono-1,5-lactone 6-phosphate + NADPH + H+ (R02736, EC 1.1.1.363, 1.1.1.49). Catalysed by glucose-6-phosphate 1-dehydrogenase: zwf (MQE23_07835), zwf (MQE23_33615).
